Pathway: Tryptophan metabolism - Halomonas sp. A40-4
KEGG pathway hspe00380
Organism: Halomonas sp. A40-4 (Prokaryotes > Bacteria > other Gammaproteobacteria > Halomonas)
Derived from the reference map by orthology, which does not show that the pathway is active here.
Only part of this genome's gene assignments is listed here.
Class: Metabolism > Amino acid metabolism

[Reactions]
- 3-Hydroxyanthranilate => Cinnavalininate. 2 3-Hydroxyanthranilate + 4 Oxygen <=> Cinnavalininate + 2 Superoxide + 2 Hydrogen peroxide + 2 H+ (R02670, EC 1.11.1.21). Catalysed by catalase-peroxidase: katG (IT895_17050).
- 2-Oxoadipate => Glutaryl-CoA. 2-Oxoadipate + CoA + NAD+ <=> Glutaryl-CoA + CO2 + NADH + H+ (R01933, EC 1.2.1.-). Catalysed by dihydrolipoyl dehydrogenase: lpdA (IT895_06075); 2-oxoglutarate dehydrogenase E2 component (dihydrolipoamide succinyltransferase): odhB (IT895_06070).
- Glutaryl-CoA => Crotonoyl-CoA. Glutaryl-CoA + Electron-transferring flavoprotein <=> Crotonoyl-CoA + Reduced electron-transferring flavoprotein + CO2 (R02488, EC 1.3.8.6). Catalysed by glutaryl-CoA dehydrogenase: IT895_03315.
- Crotonoyl-CoA => (S)-3-Hydroxybutanoyl-CoA. (S)-3-Hydroxybutanoyl-CoA <=> Crotonoyl-CoA + H2O (R03026, EC 4.2.1.17). Catalysed by 3-hydroxyacyl-CoA dehydrogenase / enoyl-CoA hydratase / 3-hydroxybutyryl-CoA epimerase / enoyl-CoA isomerase: fadB (IT895_07015).
- (S)-3-Hydroxybutanoyl-CoA => Acetoacetyl-CoA. (S)-3-Hydroxybutanoyl-CoA + NAD+ <=> Acetoacetyl-CoA + NADH + H+ (R01975, EC 1.1.1.35). Catalysed by 3-hydroxyacyl-CoA dehydrogenase / enoyl-CoA hydratase / 3-hydroxybutyryl-CoA epimerase / enoyl-CoA isomerase: fadB.
